One subsystem of Path2Models BMID000000140298, a genome-scale metabolic model of Bartonella tribocorum (strain CIP 105476 / IBS 506): 12 reactions and 16 genes.
The model assigns no subsystems; reactions are grouped by the KEGG pathway of their KEGG reaction, so a group may be only a fragment of its pathway. Arrows are two-way because the pipeline did not curate directions.

1. R05146, EC 2.3.1.-
   (KDO)2-(lauroyl)-lipid IVA + holo-[acyl-carrier protein] <=> a dodecanoyl-[acp] + (KDO)2-lipid IVA  (intracellular)
   Genes: Btr_1330 or MetaCyc_GJEK_1198_MONOMER

2. CMP-3-deoxy-D-manno-oct-2-ulosonate:(KDO)-lipid IVA 3-deoxy-D-manno-oct-2-ulosonate transferase, EC 2.4.99.13
   H(+) + CMP + (KDO)2-lipid IVA <=> (KDO)-lipid IVA + CMP-3-deoxy-D-manno-octulosonate  (intracellular)
   Genes: Btr_0295 or MetaCyc_GJEK_258_MONOMER

3. CTP:3-deoxy-D-manno-octulosonate cytidylyltransferase, EC 2.7.7.38
   H(+) + diphosphate(3-) + CMP-3-deoxy-D-manno-octulosonate <=> CTP(3-) + 3-deoxy-D-manno-octulosonate  (intracellular)
   Genes: Btr_0262 or MetaCyc_GJEK_232_MONOMER

4. 3-Deoxy-D-manno-octulosonate-8-phosphate 8-phosphohydrolase, EC 3.1.3.45
   phosphate + 3-deoxy-D-manno-octulosonate <=> 8-phosphonato-3-deoxy-D-manno-oct-2-ulosonate(3-) + H2O  (intracellular)

5. phosphoenolpyruvate:D-arabinose-5-phosphate C-(1-carboxyvinyl)transferase (phosphate-hydrolysing, 2-carboxy-2-oxoethyl-forming), EC 2.5.1.55, 4.1.2.16
   D-arabinose 5-phosphate + H2O + phosphoenolpyruvate <=> 8-phosphonato-3-deoxy-D-manno-oct-2-ulosonate(3-) + phosphate  (intracellular)
   Genes: Btr_0855 or MetaCyc_GJEK_759_MONOMER

6. CMP-3-deoxy-D-manno-oct-2-ulosonate:lipid IVA 3-deoxy-D-manno-oct-2-ulosonate transferase, EC 2.4.99.12
   H(+) + (KDO)-lipid IVA + CMP <=> lipid IVA(4-) + CMP-3-deoxy-D-manno-octulosonate  (intracellular)
   Genes: Btr_0295 or MetaCyc_GJEK_258_MONOMER

7. ATP:2,3,2',3'-tetrakis(3-hydroxytetradecanoyl)-D-glucosaminyl-beta-D-1,6-glucosaminyl-alpha-phosphate 4-O'-phosphotransferase, EC 2.7.1.130
   H(+) + lipid IVA(4-) + ADP <=> lipid A disaccharide + ATP  (intracellular)
   Genes: Btr_0296 or MetaCyc_GJEK_259_MONOMER

8. UDP-2,3-bis(3-hydroxytetradecanoyl)glucosamine:2,3-bis-(3-hydroxytetradecanoyl)-alpha-D-glucosaminyl-1-phosphate 2,3-bis(3-hydroxytetradecanoyl)-glucosaminyltransferase, EC 2.4.1.182
   H(+) + lipid A disaccharide + UDP <=> UDP-2,3-bis(3-hydroxytetradecanoyl)-D-glucosamine(2-) + lipid X(2-)  (intracellular)
   Genes: Btr_0923 or MetaCyc_GJEK_823_MONOMER

9. UDP-2,3-bis[(3R)-3-hydroxymyristoyl]-alpha-D-glucosamine 2,3-bis[(3R)-3-hydroxymyristoyl]-beta-D-glucosaminyl 1-phosphate phosphohydrolase, EC 3.6.1.54
   2 H(+) + lipid X(2-) + UMP(2-) <=> UDP-2,3-bis(3-hydroxytetradecanoyl)-D-glucosamine(2-) + H2O  (intracellular)

10. (3R)-3-hydroxymyristoyl-[acyl-carrier protein]:UDP-3-O-[(3R)-3-hydroxymyristoyl]-alpha-D-glucosamine N-acetyltransferase, EC 2.3.1.191
   UDP-2,3-bis(3-hydroxytetradecanoyl)-D-glucosamine(2-) + holo-[acyl-carrier protein] <=> (3R)-3-Hydroxytetradecanoyl-[acyl-carrier protein] + UDP-3-O-[(3R)-3-hydroxytetradecanoyl]-D-glucosamine(1-)  (intracellular)
   Genes: Btr_0919

11. (R)-3-Hydroxytetradecanoly-[acyl-carrier-protein]:UDP-N-acetyl-glucosamine 3-O-(3-hydroxytetradecanoyl)transferase, EC 2.3.1.129
   UDP-3-O-[(3R)-3-hydroxytetradecanoyl]-N-acetyl-alpha-D-glucosamine + holo-[acyl-carrier protein] <=> (3R)-3-Hydroxytetradecanoyl-[acyl-carrier protein] + UDP-N-acetyl-alpha-D-glucosamine(2-)  (intracellular)
   Genes: Btr_0921

12. UDP-3-O-[(3R)-3-hydroxymyristoyl]-N-acetylglucosamine amidohydrolase, EC 3.5.1.108
   H2O + UDP-3-O-[(3R)-3-hydroxytetradecanoyl]-N-acetyl-alpha-D-glucosamine <=> UDP-3-O-[(3R)-3-hydroxytetradecanoyl]-D-glucosamine(1-) + acetate  (intracellular)
   Genes: Btr_1584 or MetaCyc_GJEK_1433_MONOMER

Genes: Btr_0262, MetaCyc_GJEK_232_MONOMER, Btr_0296, MetaCyc_GJEK_259_MONOMER, Btr_0923, MetaCyc_GJEK_823_MONOMER, Btr_1330, MetaCyc_GJEK_1198_MONOMER, Btr_0295, MetaCyc_GJEK_258_MONOMER, Btr_0855, MetaCyc_GJEK_759_MONOMER, Btr_0919, Btr_1584, MetaCyc_GJEK_1433_MONOMER, Btr_0921

Subsystem: Lipopolysaccharide biosynthesis